Transport[c, e] in Saccharomyces cerevisiae S288C
Subsystem of Model Exported from COBRA Toolbox (hongzhonglu/yeast_GEM_multi_omics_analysis), a genome-scale metabolic model of Saccharomyces cerevisiae S288C. It holds 3 reactions and 1 gene.

1. hydrogen sulfide transport (r_4700)
   hydrogen sulfide (s_0841) => hydrogen sulfide (s_4263)  (cytoplasm)
   Genes: SOA1
   Note: Sulfur volatiles curation (PR #296)

2. alkanesulfonate transport (r_4704)
   alkanesulfonate (s_4266) => alkanesulfonate (s_4265)  (cytoplasm)
   Genes: SOA1
   Note: Sulfur volatiles curation (PR #296)

3. taurocholate transport (r_4705)
   taurocholate (s_4268) => taurocholate (s_4267)  (cytoplasm)
   Genes: SOA1
   Note: Sulfur volatiles curation (PR #296)